A KEGG organism pathway
Organism: Cereibacter sphaeroides 2.4.1 (Prokaryotes > Bacteria > Alphaproteobacteria > Cereibacter) (part 6 of 9)
Projected from a reference pathway through KEGG orthologs, so not all of it need apply to this organism.

[Further reactions]
* Demethylmenaquinol <=> Menaquinol. Demethylmenaquinol + S-Adenosyl-L-methionine <=> Menaquinol + S-Adenosyl-L-homocysteine (R09736, EC 2.1.1.163). Catalysed by demethylmenaquinone methyltransferase / 2-methoxy-6-polyprenyl-1,4-benzoquinol methylase: ubiE.
* 2-Polyprenyl-6-methoxyphenol <=> 2-Methoxy-6-all-trans-polyprenyl-1,4-benzoquinol. 2-Polyprenyl-6-methoxyphenol + Oxygen <=> 2-Methoxy-6-all-trans-polyprenyl-1,4-benzoquinol + H2O (R12658, EC 1.14.13.-). Catalysed by 2-octaprenyl-6-methoxyphenol hydroxylase: RSP_1492, RSP_1869.
* D-Xylulose <=> D-Xylulose 5-phosphate. ATP + D-Xylulose <=> ADP + D-Xylulose 5-phosphate (R01639, EC 2.7.1.17). Catalysed by xylulokinase: xylB (RSP_1177).
* trans-Cinnamate <=> cis-3-(3-Carboxyethenyl)-3,5-cyclohexadiene-1,2-diol. trans-Cinnamate + Oxygen + NADH + H+ <=> cis-3-(3-Carboxyethenyl)-3,5-cyclohexadiene-1,2-diol + NAD+ (R06783, EC 1.14.12.19). Catalysed by 3-phenylpropionate/trans-cinnamate dioxygenase ferredoxin reductase component: RSP_0900.
* 5-Carboxy-2-pentenoyl-CoA <=> (3S)-3-Hydroxyadipyl-CoA. 5-Carboxy-2-pentenoyl-CoA + H2O <=> (3S)-3-Hydroxyadipyl-CoA (R06942, EC 4.2.1.17). Catalysed by 3-hydroxyacyl-CoA dehydrogenase / enoyl-CoA hydratase / 3-hydroxybutyryl-CoA epimerase: RSP_2196.
* (3S)-3-Hydroxyadipyl-CoA <=> 3-Oxoadipyl-CoA. (3S)-3-Hydroxyadipyl-CoA + NAD+ <=> 3-Oxoadipyl-CoA + NADH + H+ (R06941, EC 1.1.1.157, 1.1.1.35). Catalysed by 3-hydroxybutyryl-CoA dehydrogenase: hbdA (RSP_1687); 3-hydroxyacyl-CoA dehydrogenase / enoyl-CoA hydratase / 3-hydroxybutyryl-CoA epimerase: RSP_2196.
* 3,4-Dihydroxy-L-phenylalanine <=> 4,5-seco-Dopa. 3,4-Dihydroxy-L-phenylalanine + Oxygen <=> 4,5-seco-Dopa (R08836, EC 1.13.11.-). Catalysed by 4,5-DOPA dioxygenase extradiol: RSP_3123.
* Coproporphyrin III <=> Fe-coproporphyrin III. Fe-coproporphyrin III + 2 H+ <=> Coproporphyrin III + Fe2+ (R11329, EC 4.99.1.9). Catalysed by protoporphyrin/coproporphyrin ferrochelatase: HemH.
* 3-Hydroxy-L-kynurenine <=> 3-Hydroxyanthranilate. 3-Hydroxy-L-kynurenine + H2O <=> 3-Hydroxyanthranilate + L-Alanine (R02668, EC 3.7.1.3). Catalysed by kynureninase: RSP_0242.
* Nicotinate D-ribonucleotide <=> Deamino-NAD+. ATP + Nicotinate D-ribonucleotide <=> Diphosphate + Deamino-NAD+ (R03005, EC 2.7.7.18). Catalysed by nicotinate-nucleotide adenylyltransferase: nadD (RSP_0586).
* Deamino-NAD+ <=> NAD+. ATP + Deamino-NAD+ + Ammonia <=> AMP + Diphosphate + NAD+ (R00189, EC 6.3.1.5). Catalysed by NAD+ synthase: nadE (RSP_2333).
* Glycine <=> Iminoglycine. Glycine + Oxygen <=> Iminoglycine + Hydrogen peroxide (R07463, EC 1.4.3.19). Catalysed by glycine oxidase: dadA2 (RSP_0880).
* (Z)-But-2-ene-1,2,3-tricarboxylate <=> (2S,3R)-3-Hydroxybutane-1,2,3-tricarboxylate. (2S,3R)-3-Hydroxybutane-1,2,3-tricarboxylate <=> (Z)-But-2-ene-1,2,3-tricarboxylate + H2O (R04425, EC 4.2.1.99). Catalysed by aconitate hydratase A / 2-methylisocitrate dehydratase: RSP_1806.
* Oxaloacetate <=> Phosphoenolpyruvate. ATP + Oxaloacetate <=> ADP + Phosphoenolpyruvate + CO2 (R00341, EC 4.1.1.49). Catalysed by phosphoenolpyruvate carboxykinase (ATP): pckA (RSP_1680).
* L-Galactose <=> L-Galactono-1,4-lactone. L-Galactose + NAD+ <=> L-Galactono-1,4-lactone + NADH + H+ (R07675, EC 1.1.1.122). Catalysed by D-threo-aldose 1-dehydrogenase: RSP_0351.
* Oxaloacetate <=> L-Aspartate. L-Aspartate + 2-Oxoglutarate <=> Oxaloacetate + L-Glutamate (R00355, EC 2.6.1.1). Catalysed by aspartate aminotransferase: aatA, RSP_3439.
* Glycine <=> 5-Aminolevulinate. Succinyl-CoA + Glycine <=> 5-Aminolevulinate + CoA + CO2 (R00830, EC 2.3.1.37). Catalysed by 5-aminolevulinate synthase: hemA (RSP_2984), hemT (RSP_3028).
* N-Acetyl-L-citrulline <=> L-Citrulline. N-Acetyl-L-citrulline + H2O <=> Acetate + L-Citrulline (R09107, EC 3.5.1.16). Catalysed by acetylornithine deacetylase: argE.
* Anthraniloyl-CoA <=> 2-Methylquinolin-4-ol. Anthraniloyl-CoA + 2 Malonyl-CoA <=> 2-Methylquinolin-4-ol + 3 CO2 + 3 CoA (R12049, EC 2.3.1.-). Catalysed by acyl carrier protein: RSP_1534, acpP (RSP_2463), acpP1 (RSP_2776).
* Indoleglycerol phosphate <=> Indole. Indoleglycerol phosphate <=> Indole + D-Glyceraldehyde 3-phosphate (R02340, EC 4.2.1.20). Catalysed by tryptophan synthase alpha chain: trpA; tryptophan synthase beta chain: trpB, RSP_3585.
* Nitrogen <=> Ammonia. 16 ATP + Nitrogen + 8 Reduced ferredoxin + 8 H+ + 16 H2O <=> 16 Orthophosphate + 16 ADP + 8 Oxidized ferredoxin + 2 Ammonia + Hydrogen (R05185, EC 1.18.6.1). Catalysed by nitrogenase molybdenum-iron protein alpha chain: nifD (RSP_0540); nitrogenase iron protein NifH: nifH (RSP_0541); nitrogenase molybdenum-iron protein beta chain: nifK (RSP_0539).
* 7-Carboxy-7-carbaguanine <=> 7-Cyano-7-carbaguanine. 2 ATP + Ammonia + 7-Carboxy-7-carbaguanine <=> 2 AMP + 2 Diphosphate + 7-Cyano-7-carbaguanine (R09978, EC 6.3.4.20). Catalysed by 7-cyano-7-deazaguanine synthase: exsB (RSP_3642).
* Acetate <=> Acetyl-CoA. ATP + Acetate + CoA <=> AMP + Diphosphate + Acetyl-CoA (R00235, EC 6.2.1.1). Catalysed by acetyl-CoA synthetase: RSP_0579.
* 5,10-Methylenetetrahydrofolate <=> 5-Methyltetrahydrofolate. 5-Methyltetrahydrofolate + NAD+ <=> 5,10-Methylenetetrahydrofolate + NADH + H+ (R07168, EC 1.5.1.54). Catalysed by methylenetetrahydrofolate reductase (NADH): metF (RSP_2172), RSP_2769.
* Thiamine <=> Thiamin diphosphate. ATP + Thiamine <=> AMP + Thiamin diphosphate (R00619, EC 2.7.6.2). Catalysed by thiamine pyrophosphokinase: RSP_0363.
* 2-trans,6-trans-Farnesal <=> Farnesoic acid. 2-trans,6-trans-Farnesal + NAD+ + H2O <=> Farnesoic acid + NADH + H+ (R08146, EC 1.2.1.3). Catalysed by aldehyde dehydrogenase (NAD+): RSP_1507, RSP_2372, RSP_3740.
* (S)-Malate <=> Glyoxylate. (S)-Malate + CoA <=> Acetyl-CoA + H2O + Glyoxylate (R00472, EC 2.3.3.9). Catalysed by malate synthase: glcB (RSP_1980).
* Dethiobiotin <=> Biotin. Dethiobiotin + Sulfur donor + 2 S-Adenosyl-L-methionine + 2 e- + 2 H+ <=> Biotin + 2 L-Methionine + 2 5'-Deoxyadenosine (R01078, EC 2.8.1.6). Catalysed by biotin synthase: bioB (RSP_1923).
* 5-Hydroxyisourate <=> 5-Hydroxy-2-oxo-4-ureido-2,5-dihydro-1H-imidazole-5-carboxylate. 5-Hydroxyisourate + H2O <=> 5-Hydroxy-2-oxo-4-ureido-2,5-dihydro-1H-imidazole-5-carboxylate (R06601, EC 3.5.2.17). Catalysed by 5-hydroxyisourate hydrolase: RSP_1555.
* (S)-Allantoin <=> Allantoate. (S)-Allantoin + H2O <=> Allantoate (R02425, EC 3.5.2.5). Catalysed by allantoinase: RSP_1554.
* L-Threonine <=> 2-Oxobutanoate. L-Threonine <=> 2-Oxobutanoate + Ammonia (R00996, EC 4.3.1.19). Catalysed by threonine dehydratase: RSP_2252.
* Ammonia <=> L-Glutamine. ATP + L-Glutamate + Ammonia <=> ADP + Orthophosphate + L-Glutamine (R00253, EC 6.3.1.2). Catalysed by glutamine synthetase: glnA1 (RSP_0147), RSP_0375, RSP_0377, RSP_1568, glnA (RSP_2319).
* (2R)-3-Sulfolactate <=> 3-Sulfopyruvate. (2R)-3-Sulfolactate + NAD+ <=> 3-Sulfopyruvate + NADH + H+ (R07136, EC 1.1.1.37). Catalysed by malate dehydrogenase: mdh.
* 3-Oxopropanoate <=> Acetyl-CoA. 3-Oxopropanoate + CoA + NAD+ <=> Acetyl-CoA + CO2 + NADH + H+ (R00705, EC 1.2.1.18, 1.2.1.27). Catalysed by malonate-semialdehyde dehydrogenase (acetylating) / methylmalonate-semialdehyde dehydrogenase: RSP_2962.
* 3-Oxopropanoate <=> Acetyl-CoA. 3-Oxopropanoate + CoA + NADP+ <=> Acetyl-CoA + CO2 + NADPH + H+ (R00706, EC 1.2.1.18). Catalysed by malonate-semialdehyde dehydrogenase (acetylating) / methylmalonate-semialdehyde dehydrogenase: RSP_2962.
* O-Phospho-L-homoserine <=> L-Threonine. O-Phospho-L-homoserine + H2O <=> L-Threonine + Orthophosphate (R01466, EC 4.2.3.1). Catalysed by threonine synthase: thrC (RSP_1831).
* Reduced FMN <=> FMN. Reduced FMN + NAD+ <=> FMN + NADH + H+ (R05705, EC 1.5.1.36, 1.5.1.42). Catalysed by flavin reductase (NADH): RSP_3957; 4-hydroxyphenylacetate 3-hydroxylase, reductase component: RSP_3017; sulfoquinovose monooxygenase component: RSP_2607.
* Trimethylamine <=> 2-(Methylthio)ethanesulfonate. Trimethylamine + Coenzyme M <=> 2-(Methylthio)ethanesulfonate + Dimethylamine (R09124, EC 2.1.1.250). Catalysed by trimethylamine---corrinoid protein Co-methyltransferase: mttB (RSP_2813), RSP_4008.
* Acetoacetate <=> (R)-3-Hydroxybutanoate. (R)-3-Hydroxybutanoate + NAD+ <=> Acetoacetate + NADH + H+ (R01361, EC 1.1.1.30). Catalysed by 3-hydroxybutyrate dehydrogenase: RSP_2857.
* 1-Dephospho-KDO2-lipid A <=> 1-PEtN-KDO2-lipid A. Phosphatidylethanolamine + 1-Dephospho-KDO2-lipid A <=> Diacylglycerol + 1-PEtN-KDO2-lipid A (R12202, EC 2.7.8.43). Catalysed by lipid A ethanolaminephosphotransferase: RSP_3085.
* 3-Aminopropanal <=> beta-Alanine. 3-Aminopropanal + NAD+ + H2O <=> beta-Alanine + NADH + H+ (R00904, EC 1.2.1.3). Catalysed by aldehyde dehydrogenase (NAD+): RSP_1507, RSP_2372, RSP_3740.
* D-Glucose 1-phosphate <=> CDP-glucose. CTP + D-Glucose 1-phosphate <=> Diphosphate + CDP-glucose (R00956, EC 2.7.7.33). Catalysed by glucose-1-phosphate cytidylyltransferase: RSP_1538.
* CDP-3,6-dideoxy-D-glucose <=> CDP-3,6-dideoxy-D-mannose (R04266, EC 5.1.3.10). Catalysed by CDP-paratose 2-epimerase: RSP_0519.
* L-Histidine <=> Hercynine. L-Histidine + 3 S-Adenosyl-L-methionine + H+ <=> Hercynine + 3 S-Adenosyl-L-homocysteine (R01169, EC 2.1.1.44). Catalysed by L-histidine Nalpha-methyltransferase: RSP_3076.
* S,S-Dimethyl-beta-propiothetin <=> Dimethyl sulfide + Acrylic acid (R02574, EC 4.4.1.3). Catalysed by dimethylpropiothetin dethiomethylase: RSP_1433.
* gamma-Carotene <=> 1'-Hydroxy-gamma-carotene. gamma-Carotene + H2O <=> 1'-Hydroxy-gamma-carotene (R07516, EC 4.2.1.131). Catalysed by carotenoid 1,2-hydratase: crtC.
* 1'-Hydroxy-1',2'-dihydro-beta,psi-caroten-4'-one <=> Thiothece-474. 1'-Hydroxy-1',2'-dihydro-beta,psi-caroten-4'-one + S-Adenosyl-L-methionine <=> Thiothece-474 + S-Adenosyl-L-homocysteine (R12753, EC 2.1.1.210). Catalysed by demethylspheroidene O-methyltransferase: crtF.
* 1D-myo-Inositol 3-phosphate <=> myo-Inositol. 1D-myo-Inositol 3-phosphate + H2O <=> myo-Inositol + Orthophosphate (R01187, EC 3.1.3.25). Catalysed by myo-inositol-1(or 4)-monophosphatase: RSP_0651, RSP_0917, suhB (RSP_2169).
* Agmatine <=> Putrescine. Agmatine + H2O <=> Putrescine + Urea (R01157, EC 3.5.3.11). Catalysed by agmatinase: RSP_2909, speB1 (RSP_3743).
* N4-Acetylaminobutanal <=> 4-Acetamidobutanoate. N4-Acetylaminobutanal + NAD+ + H2O <=> 4-Acetamidobutanoate + NADH + H+ (R05050, EC 1.2.1.3). Catalysed by aldehyde dehydrogenase (NAD+): RSP_1507, RSP_2372, RSP_3740.
* Sulfate <=> Adenylyl sulfate. ATP + Sulfate <=> Diphosphate + Adenylyl sulfate (R00529, EC 2.7.7.4). Catalysed by sulfate adenylyltransferase: sopT (RSP_1575).
* 3'-Phosphoadenylyl sulfate <=> Sulfite. Thioredoxin + 3'-Phosphoadenylyl sulfate <=> Thioredoxin disulfide + Sulfite + Adenosine 3',5'-bisphosphate (R02021, EC 1.8.4.8). Catalysed by phosphoadenosine phosphosulfate reductase: cysH (RSP_1941).
* Sulfite <=> Hydrogen sulfide. Hydrogen sulfide + 3 NADP+ + 3 H2O <=> Sulfite + 3 NADPH + 3 H+ (R00858, EC 1.8.1.2). Catalysed by sulfite reductase (NADPH) hemoprotein beta-component: RSP_1942.
* 2-Oxo-2,3-dihydrofuran-5-acetate <=> 3-Oxoadipate. 2-Oxo-2,3-dihydrofuran-5-acetate + H2O <=> 3-Oxoadipate (R02991, EC 3.1.1.24). Catalysed by 3-oxoadipate enol-lactonase: RSP_2251, pcaD (RSP_3962).
* 1-Acyl-sn-glycerol 3-phosphate <=> Phosphatidate. Phosphatidate + CoA <=> 1-Acyl-sn-glycerol 3-phosphate + Acyl-CoA (R02241, EC 2.3.1.51). Catalysed by 1-acyl-sn-glycerol-3-phosphate acyltransferase: RSP_0735.
* 2,5-Dioxopentanoate <=> 2-Oxoglutarate. 2,5-Dioxopentanoate + NADP+ + H2O <=> 2-Oxoglutarate + NADPH + H+ (R00264, EC 1.2.1.26, 1.2.1.3). Catalysed by aldehyde dehydrogenase (NAD+): RSP_1507, RSP_2372, RSP_3740; 2,5-dioxopentanoate dehydrogenase: RSP_3656.
* (S)-1-Pyrroline-5-carboxylate <=> L-Proline. L-Proline + NAD+ <=> (S)-1-Pyrroline-5-carboxylate + NADH + H+ (R01248, EC 1.5.1.2). Catalysed by pyrroline-5-carboxylate reductase: proC.
* L-Arogenate <=> L-Phenylalanine. L-Arogenate <=> L-Phenylalanine + H2O + CO2 (R00691, EC 4.2.1.51). Catalysed by prephenate dehydratase: pheA.
* UDP-glucose <=> UDP-6-sulfoquinovose. UDP-glucose + Sulfite <=> UDP-6-sulfoquinovose + H2O (R05775, EC 3.13.1.1). Catalysed by UDP-sulfoquinovose synthase: sqdB (RSP_2569).
* N-Acylsphingosine <=> Glucosylceramide. UDP-glucose + N-Acylsphingosine <=> UDP + Glucosylceramide (R01497, EC 2.4.1.80). Catalysed by ceramide glucosyltransferase: RSP_2152.
* Methanol <=> Formaldehyde. Methanol + 2 Ferricytochrome cL <=> Formaldehyde + 2 Ferrocytochrome cL + 2 H+ (R01146, EC 1.1.2.10). Catalysed by lanthanide-dependent methanol dehydrogenase: xoxF (RSP_2578).
* D-Arginine <=> 5-Guanidino-2-oxopentanoate. D-Arginine + Acceptor + H2O <=> 5-Guanidino-2-oxopentanoate + Ammonia + Reduced acceptor (R11018, EC 1.4.99.6). Catalysed by D-arginine dehydrogenase: RSP_3563.
* UDP-glucuronate <=> UDP-D-galacturonate (R01385, EC 5.1.3.6). Catalysed by UDP-glucuronate 4-epimerase: RSP_3926.
* Hexadecanoic acid <=> Palmitoyl-CoA. ATP + Hexadecanoic acid + CoA <=> AMP + Palmitoyl-CoA + Diphosphate (R01280, EC 6.2.1.3). Catalysed by long-chain-fatty-acid---CoA ligase: RSP_2279.
* Ubiquinone + NADH + H+ => Ubiquinol + NAD+. Ubiquinone + NADH + H+ + 4 H+ <=> Ubiquinol + NAD+ + 4 H+ (R11945, EC 7.1.1.2). Catalysed by NADH-quinone oxidoreductase subunit A: nuoA1 (RSP_0100), nuoA (RSP_2512); NADH-quinone oxidoreductase subunit B: nuoB1 (RSP_0101), nuoB (RSP_2513); NADH-quinone oxidoreductase subunit C: nuoC (RSP_2514); NADH-quinone oxidoreductase subunit D: nuoD (RSP_2515); NADH-quinone oxidoreductase subunit E: nuoE1 (RSP_0103), nuoE (RSP_2516); NADH-quinone oxidoreductase subunit F: nuoF1 (RSP_0104), nuoF (RSP_2518); NADH-quinone oxidoreductase subunit G: nuoG1 (RSP_0105), nuoG (RSP_2521); NADH-quinone oxidoreductase subunit H: nuoH1 (RSP_0106), nuoH (RSP_2522); NADH-quinone oxidoreductase subunit I: nuoI1 (RSP_0107), nuoI (RSP_2523); NADH-quinone oxidoreductase subunit J: nuoJ1 (RSP_0108), nuoJ (RSP_2525); NADH-quinone oxidoreductase subunit K: nuoK1 (RSP_0109), nuoK (RSP_2526); NADH-quinone oxidoreductase subunit L: nuoL1 (RSP_0110), nuoL (RSP_2527); NADH-quinone oxidoreductase subunit M: RSP_0111, nuoM (RSP_2529); NADH-quinone oxidoreductase subunit N: nuoN1 (RSP_0112), nuoN (RSP_2530); NADH-quinone oxidoreductase subunit C/D: nuoCD (RSP_0102).
* D-Ribose 5-phosphate <=> 5-Phospho-alpha-D-ribose 1-diphosphate. ATP + D-Ribose 5-phosphate <=> AMP + 5-Phospho-alpha-D-ribose 1-diphosphate (R01049, EC 2.7.6.1). Catalysed by ribose-phosphate pyrophosphokinase: prsA (RSP_2301).
* Thiosulfate <=> Sulfate. Thiosulfate + 5 H2O + 8 Ferricytochrome c <=> 2 Sulfate + 8 Ferrocytochrome c + 10 H+ (R10151). Catalysed by sulfur-oxidizing protein SoxY: RSP_2590.
* 2-Oxoadipate <=> Glutaryl-CoA. 2-Oxoadipate + CoA + NAD+ <=> Glutaryl-CoA + CO2 + NADH + H+ (R01933, EC 1.2.1.-). Catalysed by dihydrolipoyl dehydrogenase: RSP_0962, RSP_2968; 2-oxoglutarate dehydrogenase E2 component (dihydrolipoamide succinyltransferase): sucB.
* Malonyl-[acyl-carrier protein] + Hexadecanoyl-[acp] <=> 3-Oxostearoyl-[acp]. Hexadecanoyl-[acp] + Malonyl-[acyl-carrier protein] <=> 3-Oxostearoyl-[acp] + Acyl-carrier protein + CO2 (R07762, EC 2.3.1.179, 2.3.1.41). Catalysed by 3-oxoacyl-[acyl-carrier-protein] synthase I: fabB, RSP_3468; 3-oxoacyl-[acyl-carrier-protein] synthase II: fabF.
* 3-Oxostearoyl-[acp] <=> (3R)-3-Hydroxyoctadecanoyl-[acyl-carrier protein]. 3-Oxostearoyl-[acp] + NADPH + H+ <=> (3R)-3-Hydroxyoctadecanoyl-[acyl-carrier protein] + NADP+ (R07763, EC 1.1.1.100). Catalysed by 3-oxoacyl-[acyl-carrier protein] reductase: RSP_0610, RSP_2371, fabG, fabG1, RSP_3062, RSP_3440.
* (3R)-3-Hydroxyoctadecanoyl-[acyl-carrier protein] <=> (2E)-Octadecenoyl-[acp]. (3R)-3-Hydroxyoctadecanoyl-[acyl-carrier protein] <=> (2E)-Octadecenoyl-[acp] + H2O (R07764, EC 2.3.1.-, 4.2.1.-). Catalysed by 3-hydroxyacyl-[acyl-carrier-protein] dehydratase: fabZ.
* (2E)-Octadecenoyl-[acp] <=> Octadecanoyl-[acyl-carrier protein]. (2E)-Octadecenoyl-[acp] + NADH + H+ <=> Octadecanoyl-[acyl-carrier protein] + NAD+ (R07765, EC 1.3.1.9). Catalysed by enoyl-[acyl-carrier protein] reductase I: RSP_1256, fabI1, fabI.
* Retinol <=> Retinal. Retinol + NAD+ <=> Retinal + NADH + H+ (R02124, EC 1.1.1.1). Catalysed by S-(hydroxymethyl)glutathione dehydrogenase / alcohol dehydrogenase: adhI (RSP_2576).
* CoA <=> Acyl-carrier protein. CoA + Apo-[acyl-carrier protein] <=> Adenosine 3',5'-bisphosphate + Acyl-carrier protein (R01625, EC 2.7.8.7). Catalysed by holo-[acyl-carrier protein] synthase: RSP_1673.
* Pantetheine 4'-phosphate <=> Dephospho-CoA. Dephospho-CoA + H2O <=> Pantetheine 4'-phosphate + AMP (R03036, EC 3.6.1.9). Catalysed by nucleoside triphosphate diphosphatase: RSP_2912.
* Acetoacetyl-CoA <=> Acetoacetate. Succinyl-CoA + Acetoacetate <=> Succinate + Acetoacetyl-CoA (R00410, EC 2.8.3.5). Catalysed by 3-oxoacid CoA-transferase subunit A: RSP_1914; 3-oxoacid CoA-transferase subunit B: RSP_1913.
* Acetoacetyl-CoA <=> (S)-3-Hydroxybutanoyl-CoA. (S)-3-Hydroxybutanoyl-CoA + NADP+ <=> Acetoacetyl-CoA + NADPH + H+ (R01976, EC 1.1.1.157). Catalysed by 3-hydroxybutyryl-CoA dehydrogenase: hbdA.
* (S)-3-Hydroxybutanoyl-CoA <=> (R)-3-Hydroxybutanoyl-CoA (R03276, EC 5.1.2.3). Catalysed by 3-hydroxyacyl-CoA dehydrogenase / enoyl-CoA hydratase / 3-hydroxybutyryl-CoA epimerase: RSP_2196.
* (R)-3-Hydroxybutanoyl-CoA <=> Poly-beta-hydroxybutyrate. n (R)-3-Hydroxybutanoyl-CoA <=> Poly-beta-hydroxybutyrate + n CoA (R04254, EC 2.3.1.304). Catalysed by poly[(R)-3-hydroxyalkanoate] polymerase subunit PhaC: RSP_0382, phbC (RSP_1257).
* Poly-beta-hydroxybutyrate <=> (R)-3-((R)-3-Hydroxybutanoyloxy)butanoate. Poly-beta-hydroxybutyrate + H2O <=> Poly[(R)-3-hydroxybutanoate]x + (R)-3-((R)-3-Hydroxybutanoyloxy)butanoate (R05118, EC 3.1.1.75). Catalysed by poly(3-hydroxybutyrate) depolymerase: RSP_0383.
* Propanoyl-CoA <=> Propanoyl phosphate. Propanoyl-CoA + Orthophosphate <=> Propanoyl phosphate + CoA (R00921, EC 2.3.1.8). Catalysed by phosphate acetyltransferase: RSP_1255, pta.
* Methylmalonate <=> (R)-Methylmalonyl-CoA. Methylmalonate + CoA + ATP <=> (R)-Methylmalonyl-CoA + AMP + Diphosphate (R03383, EC 6.2.1.-). Catalysed by malonyl-CoA/methylmalonyl-CoA synthetase: RSP_1041.
* L-Glutamate <=> L-Glutamine. L-Glutamine + H2O <=> L-Glutamate + Ammonia (R00256, EC 3.5.1.2, 6.3.5.5). Catalysed by carbamoyl-phosphate synthase large subunit: carB; carbamoyl-phosphate synthase small subunit: carA; phosphoribosylformylglycinamidine synthase subunit PurQ / glutaminase: purQ.
* L-Glutamate <=> D-Glutamate (R00260, EC 5.1.1.3). Catalysed by glutamate racemase: RSP_2947.
* 2-Oxoglutarate <=> L-Glutamate. 2 L-Glutamate + NADP+ <=> L-Glutamine + 2-Oxoglutarate + NADPH + H+ (R00114, EC 1.4.1.13). Catalysed by glutamate synthase (NADPH) large chain: gltB; glutamate synthase (NADPH) small chain: gltD.
* L-Glutamate <=> (S)-1-Pyrroline-5-carboxylate. (S)-1-Pyrroline-5-carboxylate + NAD+ + 2 H2O <=> L-Glutamate + NADH + H+ (R00707, EC 1.2.1.88). Catalysed by RHH-type transcriptional regulator, proline utilization regulon repressor / proline dehydrogenase / delta 1-pyrroline-5-carboxylate dehydrogenase: putA.
* 2-Oxoglutarate <=> L-Glutamate. L-Glutamate + NAD+ + H2O <=> 2-Oxoglutarate + Ammonia + NADH + H+ (R00243, EC 1.4.1.3). Catalysed by glutamate dehydrogenase (NAD(P)+): RSP_0398.
* Glyoxylate <=> Glycolate. Glycolate + NADP+ <=> Glyoxylate + NADPH + H+ (R00465, EC 1.1.1.79). Catalysed by glyoxylate/hydroxypyruvate reductase: RSP_3442.
* (4R)-4-Hydroxy-2-oxoglutarate <=> L-erythro-4-Hydroxyglutamate. L-erythro-4-Hydroxyglutamate + 2-Oxoglutarate <=> (4R)-4-Hydroxy-2-oxoglutarate + L-Glutamate (R05052, EC 2.6.1.1). Catalysed by aspartate aminotransferase: aatA, RSP_3439.
* L-erythro-4-Hydroxyglutamate <=> L-1-Pyrroline-3-hydroxy-5-carboxylate. L-1-Pyrroline-3-hydroxy-5-carboxylate + NAD+ + 2 H2O <=> L-erythro-4-Hydroxyglutamate + NADH + H+ (R04444, EC 1.2.1.88). Catalysed by RHH-type transcriptional regulator, proline utilization regulon repressor / proline dehydrogenase / delta 1-pyrroline-5-carboxylate dehydrogenase: putA.
* L-erythro-4-Hydroxyglutamate <=> L-1-Pyrroline-3-hydroxy-5-carboxylate. L-1-Pyrroline-3-hydroxy-5-carboxylate + NADP+ + 2 H2O <=> L-erythro-4-Hydroxyglutamate + NADPH + H+ (R04445, EC 1.2.1.88). Catalysed by RHH-type transcriptional regulator, proline utilization regulon repressor / proline dehydrogenase / delta 1-pyrroline-5-carboxylate dehydrogenase: putA.
* L-erythro-4-Hydroxyglutamate <=> L-4-Hydroxyglutamate semialdehyde. L-erythro-4-Hydroxyglutamate + NADH + H+ <=> L-4-Hydroxyglutamate semialdehyde + NAD+ + H2O (R05051, EC 1.2.1.88). Catalysed by RHH-type transcriptional regulator, proline utilization regulon repressor / proline dehydrogenase / delta 1-pyrroline-5-carboxylate dehydrogenase: putA.
* (4R)-4-Hydroxy-2-oxoglutarate <=> L-erythro-4-Hydroxyglutamate. D-Aspartate + (4R)-4-Hydroxy-2-oxoglutarate <=> Oxaloacetate + L-erythro-4-Hydroxyglutamate (R05053, EC 2.6.1.21). Catalysed by D-alanine transaminase: RSP_1768, RSP_3455.
* Glyoxylate <=> Glycolate. Glycolate + Acceptor <=> Glyoxylate + Reduced acceptor (R00476, EC 1.1.99.14). Catalysed by glycolate dehydrogenase FAD-linked subunit: glcD; glycolate dehydrogenase FAD-binding subunit: RSP_1019; glycolate dehydrogenase iron-sulfur subunit: RSP_1018.
* L-Serine + Glyoxylate <=> Glycine + Hydroxypyruvate. L-Serine + Pyruvate <=> Hydroxypyruvate + L-Alanine (R00585, EC 2.6.1.51). Catalysed by alanine-glyoxylate transaminase / serine-glyoxylate transaminase / serine-pyruvate transaminase: RSP_0245.
* Pyridoxine <=> Pyridoxine phosphate. ATP + Pyridoxine <=> ADP + Pyridoxine phosphate (R01909, EC 2.7.1.35). Catalysed by pyridoxine kinase: RSP_1920.
* Glycine <=> L-2-Amino-3-oxobutanoic acid. Acetyl-CoA + Glycine <=> CoA + L-2-Amino-3-oxobutanoic acid (R00371, EC 2.3.1.29). Catalysed by glycine C-acetyltransferase: kbl (RSP_2376).
* Glycine <=> L-Threonine. L-Threonine <=> Glycine + Acetaldehyde (R00751, EC 4.1.2.48). Catalysed by threonine aldolase: RSP_1448, RSP_2302.
* L-Threonine <=> L-2-Amino-3-oxobutanoic acid. L-Threonine + NAD+ <=> L-2-Amino-3-oxobutanoic acid + NADH + H+ (R01465, EC 1.1.1.103). Catalysed by threonine 3-dehydrogenase: tdh (RSP_2377).
* Pyruvate <=> (S)-Lactate. (S)-Lactate + 2 Ferricytochrome c <=> Pyruvate + 2 Ferrocytochrome c + 2 H+ (R00196, EC 1.1.2.3). Catalysed by L-lactate dehydrogenase (cytochrome): lctB (RSP_0829).
* Acetate <=> Acetyl adenylate. ATP + Acetate <=> Diphosphate + Acetyl adenylate (R00316, EC 6.2.1.1). Catalysed by acetyl-CoA synthetase: RSP_0579.
* Acetyl adenylate <=> Acetyl-CoA. Acetyl adenylate + CoA <=> AMP + Acetyl-CoA (R00236, EC 6.2.1.1). Catalysed by acetyl-CoA synthetase: RSP_0579.
* Acetaldehyde <=> Acetate. Acetaldehyde + NAD+ + H2O <=> Acetate + NADH + H+ (R00710, EC 1.2.1.3). Catalysed by aldehyde dehydrogenase (NAD+): RSP_1507, RSP_2372, RSP_3740.
* alpha-D-Ribose 1,2-cyclic phosphate 5-phosphate <=> D-Ribose 1,5-bisphosphate. alpha-D-Ribose 1,2-cyclic phosphate 5-phosphate + H2O <=> D-Ribose 1,5-bisphosphate (R10205, EC 3.1.4.55). Catalysed by phosphoribosyl 1,2-cyclic phosphate phosphodiesterase: RSP_0676.
* Pyruvate <=> (R)-Lactate. (R)-Lactate + 2 Ferricytochrome c <=> Pyruvate + 2 Ferrocytochrome c + 2 H+ (R00197, EC 1.1.2.4). Catalysed by D-lactate dehydrogenase (cytochrome): RSP_0177, RSP_2120.
* Pyruvate <=> Acetyl-CoA. Pyruvate + CoA + NAD+ <=> Acetyl-CoA + CO2 + NADH + H+ (R00209, EC 1.2.1.104). Catalysed by pyruvate dehydrogenase E1 component subunit alpha: pdhAa (RSP_4047); pyruvate dehydrogenase E1 component subunit beta: pdhAb (RSP_4049); pyruvate dehydrogenase E1 component: RSP_3974; dihydrolipoyl dehydrogenase: RSP_0962, RSP_2968; pyruvate dehydrogenase E2 component (dihydrolipoyllysine-residue acetyltransferase): pdhB (RSP_4050).
* Pyruvate <=> (R)-Lactate. (R)-Lactate + NAD+ <=> Pyruvate + NADH + H+ (R00704, EC 1.1.1.28). Catalysed by D-lactate dehydrogenase: RSP_0407.
* Pyruvate <=> L-Cysteine. L-Cysteine + H2O <=> Hydrogen sulfide + Pyruvate + Ammonia (R00782, EC 4.4.1.13). Catalysed by cysteine-S-conjugate beta-lyase: patB.
* L-Cystine <=> Thiocysteine. L-Cystine + H2O <=> Pyruvate + Ammonia + Thiocysteine (R02408, EC 4.4.1.13). Catalysed by cysteine-S-conjugate beta-lyase: patB.
* L-Cysteate <=> 3-Sulfopyruvate. L-Cysteate + 2-Oxoglutarate <=> 3-Sulfopyruvate + L-Glutamate (R02433, EC 2.6.1.1). Catalysed by aspartate aminotransferase: aatA, RSP_3439.
* Pyruvate <=> D-Alanine. D-Alanine + 2-Oxoglutarate <=> Pyruvate + D-Glutamate (R01148, EC 2.6.1.21). Catalysed by D-alanine transaminase: RSP_1768, RSP_3455.
* D-Alanine <=> D-Alanyl-D-alanine. ATP + 2 D-Alanine <=> ADP + Orthophosphate + D-Alanyl-D-alanine (R01150, EC 6.3.2.4). Catalysed by D-alanine-D-alanine ligase: ddlA (RSP_2111).
* Pyruvate <=> D-Alanine. D-Amino acid + Pyruvate <=> 2-Oxo acid + D-Alanine (R01344, EC 2.6.1.21). Catalysed by D-alanine transaminase: RSP_1768, RSP_3455.
* Pyruvate <=> Mercaptopyruvate. Mercaptopyruvate + Thioredoxin <=> Hydrogen sulfide + Pyruvate + Thioredoxin disulfide (R03105, EC 2.8.1.2). Catalysed by thiosulfate/3-mercaptopyruvate sulfurtransferase: SseA (RSP_0885), RSP_2738.
* 3-Sulfinylpyruvate <=> 3-Sulfino-L-alanine. 3-Sulfino-L-alanine + 2-Oxoglutarate <=> 3-Sulfinylpyruvate + L-Glutamate (R02619, EC 2.6.1.1). Catalysed by aspartate aminotransferase: aatA, RSP_3439.
* L-Cysteine + [Enzyme]-cysteine <=> [Enzyme]-S-sulfanylcysteine. [Enzyme]-cysteine + L-Cysteine <=> [Enzyme]-S-sulfanylcysteine + L-Alanine (R07460, EC 2.8.1.7). Catalysed by cysteine desulfurase: RSP_0442, nifS (RSP_0530).
* Sulfoacetaldehyde <=> Acetyl phosphate. Sulfoacetaldehyde + Orthophosphate <=> Acetyl phosphate + Sulfite (R05651, EC 2.3.3.15). Catalysed by sulfoacetaldehyde acetyltransferase: ilvB2 (RSP_4011).
* Taurine <=> Sulfoacetaldehyde. Taurine + H2O + 2 Ferricytochrome c <=> Sulfoacetaldehyde + Ammonia + 2 Ferrocytochrome c + 2 H+ (R01685, EC 1.4.2.-). Catalysed by taurine dehydrogenase small subunit: RSP_4013; taurine dehydrogenase large subunit: tauD (RSP_4012).
* Taurine <=> Sulfoacetaldehyde. Taurine + Pyruvate <=> Sulfoacetaldehyde + L-Alanine (R05652, EC 2.6.1.77). Catalysed by taurine-pyruvate aminotransferase: yhxA (RSP_0943).
* Mercaptopyruvate <=> L-Cysteine. L-Cysteine + 2-Oxoglutarate <=> Mercaptopyruvate + Glutamate (R00896, EC 2.6.1.1). Catalysed by aspartate aminotransferase: aatA, RSP_3439.
* Phosphoenolpyruvate <=> Pyruvate. Nucleoside triphosphate + Pyruvate <=> NDP + Phosphoenolpyruvate (R02320, EC 2.7.1.40). Catalysed by pyruvate kinase: pykA, RSP_1848.
* Glyoxylate <=> Glycolate. Glycolate + NAD+ <=> Glyoxylate + NADH + H+ (R00717, EC 1.1.1.26). Catalysed by glyoxylate reductase: RSP_2313.
* 2-Oxoglutarate <=> Succinyl-CoA. 2-Oxoglutarate + CoA + NAD+ <=> Succinyl-CoA + CO2 + NADH + H+ (R08549, EC 1.2.1.105). Catalysed by 2-oxoglutarate dehydrogenase E1 component: sucA; dihydrolipoyl dehydrogenase: RSP_0962, RSP_2968; 2-oxoglutarate dehydrogenase E2 component (dihydrolipoamide succinyltransferase): sucB.
* D-Glutamate <=> D-Glutamine. D-Glutamine + H2O <=> D-Glutamate + Ammonia (R01579, EC 3.5.1.2). Catalysed by phosphoribosylformylglycinamidine synthase subunit PurQ / glutaminase: purQ.
* Succinate semialdehyde <=> 2,4-Dihydroxyhept-2-enedioate. Succinate semialdehyde + Pyruvate <=> 2,4-Dihydroxyhept-2-enedioate (R01647, EC 4.1.2.52). Catalysed by 4-hydroxy-2-oxoheptanedioate aldolase: hpcH (RSP_3658).

The pathway described above: Metabolic pathways - Cereibacter sphaeroides 2.4.1
KEGG pathway rsp01100
